SRR9205974.asm1 (Gibbons-Lab/2021_microbiome_course_data): Polyprenyl Metabolism
Organism: an organism or community that the file does not name
8 reactions and 3 genes.
The model file names no subsystems; reactions are grouped by the subsystem or pathway that their identifiers have in BiGG, VMH, KEGG or MetaCyc, so a group may be only a fragment of its pathway.

1. HMEDS
   2-C-methyl-D-erythritol 2,4-cyclodiphosphate + 2 Reduced ferredoxin → 2 Oxidized ferredoxin + H2O + Hmbpp c  (cytosol)
   Genes: k141_1703_78

2. HMEDR
   2 H+ + Hmbpp c + NADH → H2O + Isopentenyl diphosphate + NAD+  (cytosol)

3. DCPDPS
   Farnesyl diphosphate + 7 Isopentenyl diphosphate → (E,E,E,E,E,E,E,Z,Z) Decaprenyl diphosphate + 7 Diphosphate  (cytosol)

4. UDPDPS2
   (E,E,E,E,E,E,E,Z,Z) Decaprenyl diphosphate + Isopentenyl diphosphate + H+ → Diphosphate + Undecaprenyl diphosphate  (cytosol)
   Genes: k141_1982_371

5. Decaprenyl synthase, EC 2.5.1.91
   Farnesyl diphosphate + 7 Isopentenyl diphosphate → All trans Decaprenyl diphosphate + 7 Diphosphate  (cytosol)
   Genes: k141_1241_10 or k141_1982_371

6. Undecaprenyl-diphosphate synthase
   All trans Decaprenyl diphosphate + Isopentenyl diphosphate + H+ → Diphosphate + Undecaprenyl diphosphate  (cytosol)
   Genes: k141_1982_371

7. IPDPUDCT
   Geranylgeranyl diphosphate + 7 Isopentenyl diphosphate + H+ → 7 Diphosphate + Undecaprenyl diphosphate  (cytosol)
   Genes: k141_1982_371

8. 2C-methyl-D-erythritol 2,4 cyclodiphosphate dehydratase
   2-C-methyl-D-erythritol 2,4-cyclodiphosphate + H+ → 1-hydroxy-2-methyl-2-(E)-butenyl 4-diphosphate + H2O  (cytosol)
   Genes: k141_1703_78

Genes: k141_1241_10, k141_1982_371, k141_1703_78